Transport reactions in Homo sapiens (part 3 of 21)
Subsystem of blankName (saracardoso/Metabolic_Models), a genome-scale metabolic model of Homo sapiens. It holds 4034 reactions and 586 genes.

314. MAR01086
   leukotriene E4 [cytosol] <=> leukotriene E4 [extracellular]
   Genes: SLC22A10
   Evidence: PMID 12883891, 12856180, 11023036, 1554704, 18021224, 4553030, 793184, 8725559, 8781017, 12739169

315. MAR06154
   glutathionyl-leukotriene C4 [cytosol] + HCO3- [cytosol] + leukotriene E4 [extracellular] => glutathionyl-leukotriene C4 [extracellular] + HCO3- [extracellular] + leukotriene E4 [cytosol]
   Genes: SLCO1B1
   Evidence: PMID 14579113, 11076396 Closed in the default model.

316. MAR01286
   leukotriene E4 [cytosol] => leukotriene E4 [peroxisome]

317. MAR01089
   leukotriene E4 [cytosol] <=> leukotriene E4 [nucleus]

318. MAR06155
   HCO3- [cytosol] + leukotriene E4 [extracellular] + S-glutathionyl-2-4-dinitrobenzene [cytosol] => HCO3- [extracellular] + leukotriene E4 [cytosol] + S-glutathionyl-2-4-dinitrobenzene [extracellular]
   Genes: SLCO1B1
   Evidence: PMID 14579113, 11076396 Closed in the default model.

319. MAR06156
   HCO3- [cytosol] + leukotriene E4 [extracellular] + S-glutathionyl-ethacrynic acid [cytosol] => HCO3- [extracellular] + leukotriene E4 [cytosol] + S-glutathionyl-ethacrynic acid [extracellular]
   Genes: SLCO1B1
   Evidence: PMID 14579113, 11076396 Closed in the default model.

320. MAR06107
   bilirubin-monoglucuronoside [extracellular] + GSH [cytosol] + HCO3- [cytosol] => bilirubin-monoglucuronoside [cytosol] + GSH [extracellular] + HCO3- [extracellular]
   Genes: SLCO1B1
   Evidence: PMID 11076394, 11076396, 14579113 Closed in the default model.

321. MAR06258
   bilirubin-monoglucuronoside [cytosol] => bilirubin-monoglucuronoside [extracellular]
   Genes: SLC22A10
   Evidence: PMID 12883891, 12856180, 11023036, 1554704, 18021224, 4553030, 793184, 8725559, 8781017, 12739169 Closed in the default model.

322. MAR06160
   bilirubin-monoglucuronoside [extracellular] + glutathionyl-leukotriene C4 [cytosol] + HCO3- [cytosol] => bilirubin-monoglucuronoside [cytosol] + glutathionyl-leukotriene C4 [extracellular] + HCO3- [extracellular]
   Genes: SLCO1B1
   Evidence: PMID 14579113, 11076396 Closed in the default model.

323. MAR08633
   ATP [cytosol] + bilirubin-monoglucuronoside [cytosol] + H2O [cytosol] => ADP [cytosol] + bilirubin-monoglucuronoside [extracellular] + H+ [cytosol] + Pi [cytosol]
   Genes: ABCC1 Closed in the default model.

324. MAR06161
   bilirubin-monoglucuronoside [extracellular] + HCO3- [cytosol] + S-glutathionyl-2-4-dinitrobenzene [cytosol] => bilirubin-monoglucuronoside [cytosol] + HCO3- [extracellular] + S-glutathionyl-2-4-dinitrobenzene [extracellular]
   Genes: SLCO1B1
   Evidence: PMID 14579113, 11076396 Closed in the default model.

325. Glucuronidated Compound Transport
   bilirubin-monoglucuronoside [cytosol] => bilirubin-monoglucuronoside [endoplasmic reticulum] Closed in the default model.

326. MAR01897
   ATP [endoplasmic reticulum] + bilirubin-monoglucuronoside [endoplasmic reticulum] + H2O [endoplasmic reticulum] => ADP [endoplasmic reticulum] + bilirubin-monoglucuronoside [extracellular] + H+ [endoplasmic reticulum] + Pi [endoplasmic reticulum]
   Genes: ABCC2 or ABCC1
   Evidence: PMID 16983557, 16847695 Closed in the default model.

327. MAR06162
   bilirubin-monoglucuronoside [extracellular] + HCO3- [cytosol] + S-glutathionyl-ethacrynic acid [cytosol] => bilirubin-monoglucuronoside [cytosol] + HCO3- [extracellular] + S-glutathionyl-ethacrynic acid [extracellular]
   Genes: SLCO1B1
   Evidence: PMID 14579113, 11076396 Closed in the default model.

328. MAR08632
   bilirubin-monoglucuronoside [extracellular] + HCO3- [cytosol] => bilirubin-monoglucuronoside [cytosol] + HCO3- [extracellular]
   Genes: SLCO1B3 or SLCO1B1 Closed in the default model.

329. MAR06108
   bilirubin [extracellular] + glutathionyl-leukotriene C4 [cytosol] + HCO3- [cytosol] => bilirubin [cytosol] + glutathionyl-leukotriene C4 [extracellular] + HCO3- [extracellular]
   Genes: SLCO1A2 and SLCO1B3
   Evidence: PMID 14579113, 11076396 Closed in the default model.

330. MAR06109
   bilirubin [extracellular] + HCO3- [cytosol] + S-glutathionyl-2-4-dinitrobenzene [cytosol] => bilirubin [cytosol] + HCO3- [extracellular] + S-glutathionyl-2-4-dinitrobenzene [extracellular]
   Genes: SLCO1A2 and SLCO1B3
   Evidence: PMID 14579113, 11076396 Closed in the default model.

331. MAR06110
   bilirubin [extracellular] + HCO3- [cytosol] + S-glutathionyl-ethacrynic acid [cytosol] => bilirubin [cytosol] + HCO3- [extracellular] + S-glutathionyl-ethacrynic acid [extracellular]
   Genes: SLCO1A2 and SLCO1B3
   Evidence: PMID 14579113, 11076396 Closed in the default model.

332. MAR06243
   serotonin [cytosol] => serotonin [extracellular]
   Genes: SLC22A2 or SLC22A3 or SLC29A4 or SLC22A1
   Evidence: PMID 12883891 Closed in the default model.

333. MAR06244
   2 K+ [cytosol] + 2 Na+ [extracellular] + serotonin [extracellular] => 2 K+ [extracellular] + 2 Na+ [cytosol] + serotonin [cytosol]
   Genes: SLC6A4 Closed in the default model.

334. MAR09612
   Na+ [extracellular] + serotonin [extracellular] => Na+ [cytosol] + serotonin [cytosol] Closed in the default model.

335. Serotonin Transport by Ent4
   H+ [extracellular] + serotonin [extracellular] => H+ [cytosol] + serotonin [cytosol]
   Genes: SLC29A4 Closed in the default model.

336. MAR06241
   noradrenaline [cytosol] => noradrenaline [extracellular]
   Genes: SLC22A2 or SLC22A3 or SLC29A4 or SLC22A1
   Evidence: PMID 12883891 Closed in the default model.

337. MAR06214
   GSH [cytosol] + HCO3- [cytosol] + noradrenaline [extracellular] => GSH [extracellular] + HCO3- [extracellular] + noradrenaline [cytosol]
   Genes: SLCO1A2 and SLCO1B3
   Evidence: PMID 14579113 Closed in the default model.

338. MAR07637
   2 ATP [cytosol] + 2 H2O [cytosol] + 3 noradrenaline [cytosol] => 2 ADP [cytosol] + 2 H+ [cytosol] + 3 noradrenaline [extracellular] + 2 Pi [cytosol]
   Genes: SLC18A1 or SLC18A2

339. MAR06242
   2 Na+ [extracellular] + noradrenaline [extracellular] => 2 Na+ [cytosol] + noradrenaline [cytosol]
   Genes: SLC6A2 or SLC6A3 Closed in the default model.

340. Secretion of Noradrenaline  via Secretory Vesicle (ATP Driven), EC 2.7.7.18
   ATP [cytosol] + H2O [cytosol] + noradrenaline [cytosol] => ADP [cytosol] + H+ [cytosol] + noradrenaline [extracellular] + Pi [cytosol]
   Genes: SLC18A1 or SLC18A2
   Evidence: PMID 12827358, 15383652 Closed in the default model.

341. MAR09615
   Na+ [extracellular] + noradrenaline [extracellular] => Na+ [cytosol] + noradrenaline [cytosol]
   Genes: SLC6A2 or SLC6A3 Closed in the default model.

342. MAR06530
   chloride [extracellular] + 2 sulfate [cytosol] => chloride [cytosol] + 2 sulfate [extracellular]
   Genes: SLC26A6

343. MAR07699
   2 Na+ [extracellular] + sulfate [extracellular] => 2 Na+ [cytosol] + sulfate [cytosol]
   Genes: SLC13A1 or SLC13A4 Closed in the default model.

344. MAR04863
   succinate [cytosol] + sulfate [mitochondria] <=> succinate [mitochondria] + sulfate [cytosol]
   Genes: SLC25A10
   Evidence: PMID 14598172, 10585886, 4424886, 4441366, 5099217, 8329439

345. MAR04864
   succinate [cytosol] + sulfite [mitochondria] <=> succinate [mitochondria] + sulfite [cytosol]
   Genes: SLC25A10
   Evidence: PMID 14598172, 10585886, 4424886, 4441366, 5099217, 8329439

346. MAR03951
   Na+ [cytosol] + sulfite [cytosol] <=> Na+ [extracellular] + sulfite [extracellular]

347. Transport of Methylmalonate, Antiport with Sulphite
   methylmalonate [cytosol] + sulfite [extracellular] => sulfite [cytosol] + methylmalonate [extracellular]
   Evidence: PMID 18213522 Closed in the default model.

348. Transport of Methylmalonate, Antiport with Thio-Sulphate
   methylmalonate [cytosol] + thiosulfate [extracellular] <=> thiosulfate [cytosol] + methylmalonate [extracellular]
   Evidence: PMID 18213522

349. Transport of Methylmalonate, Antiport with Phsophate
   methylmalonate [cytosol] + Pi [extracellular] <=> Pi [cytosol] + methylmalonate [extracellular]
   Evidence: PMID 18213522

350. MAR06522
   malate [cytosol] + thiosulfate [mitochondria] <=> malate [mitochondria] + thiosulfate [cytosol]
   Genes: SLC25A10

351. MAR03949
   malate [mitochondria] + OAA [cytosol] => malate [cytosol] + OAA [mitochondria] Closed in the default model.

352. MAR04865
   malate [cytosol] + Pi [mitochondria] => malate [mitochondria] + Pi [cytosol]
   Genes: SLC25A10
   Evidence: PMID 14598172, 10585886, 4424886, 4441366, 5099217, 8329439

353. MAR04867
   malate [cytosol] + sulfate [mitochondria] <=> malate [mitochondria] + sulfate [cytosol]
   Genes: SLC25A10
   Evidence: PMID 14598172, 10585886, 4424886, 4441366, 5099217, 8329439

354. MAR04868
   malate [cytosol] + sulfite [mitochondria] <=> malate [mitochondria] + sulfite [cytosol]
   Genes: SLC25A10
   Evidence: PMID 14598172, 10585886, 4424886, 4441366, 5099217, 8329439

355. MAR04184, EC 1.8.2.1
   2 ferricytochrome C [mitochondria] + H2O [cytosol] + sulfite [cytosol] => 2 ferrocytochrome C [mitochondria] + 2 H+ [cytosol] + sulfate [cytosol]
   Genes: SUOX
   Evidence: PMID 17459792 Closed in the default model.

356. MAR04871
   malonate [cytosol] + sulfate [mitochondria] <=> malonate [mitochondria] + sulfate [cytosol]
   Genes: SLC25A10
   Evidence: PMID 14598172, 10585886, 4424886, 4441366, 5099217, 8329439

357. MAR04872
   malonate [cytosol] + sulfite [mitochondria] <=> malonate [mitochondria] + sulfite [cytosol]
   Genes: SLC25A10
   Evidence: PMID 14598172, 10585886, 4424886, 4441366, 5099217, 8329439

358. MAR07770
   sulfate [cytosol] <=> sulfate [lysosome]

359. Active Transport, EC 4.1.3.6
   ATP [cytosol] + H2O [cytosol] + sulfate [cytosol] => ADP [cytosol] + H+ [cytosol] + Pi [cytosol] + sulfate [extracellular]
   Evidence: PMID 15297262 Closed in the default model.

360. MAR07700
   3 Na+ [extracellular] + sulfate [extracellular] => 3 Na+ [cytosol] + sulfate [cytosol]
   Genes: SLC13A1 Closed in the default model.

361. Transport of 5-Hydroxyindoleacetate
   sulfate [cytosol] + 5-hydroxyindoleacetate [extracellular] <=> 5-hydroxyindoleacetate [cytosol] + sulfate [extracellular]
   Genes: SLC4A1

362. MAR08736
   oxalate [cytosol] + 2 sulfate [extracellular] => oxalate [extracellular] + 2 sulfate [cytosol]
   Genes: SLC26A6

363. MAR07902
   2 HCO3- [cytosol] + oxalate [extracellular] => 2 HCO3- [extracellular] + oxalate [cytosol]
   Genes: SLC26A3 or SLC26A1 or SLC26A2 Closed in the default model.

364. MAR06531
   2 chloride [extracellular] + oxalate [cytosol] => 2 chloride [cytosol] + oxalate [extracellular]
   Genes: SLC26A6

365. MAR06331
   oxalate [cytosol] + Pi [mitochondria] => oxalate [mitochondria] + Pi [cytosol]
   Genes: SLC25A10
   Evidence: PMID 14598172, 10585886, 4424886, 4441366, 5099217, 8329439

366. Transport of Quinolinic Acid
   sulfate [cytosol] + quinolinate [extracellular] <=> quinolinate [cytosol] + sulfate [extracellular]
   Genes: SLC22A6

367. MAR09590
   2 H+ [extracellular] + sulfate [extracellular] => 2 H+ [cytosol] + sulfate [cytosol]
   Genes: SLC26A1 or SLC26A2 Closed in the default model.

368. Transport of Methylmalonate, Antiport with Sulphate
   methylmalonate [cytosol] + sulfate [extracellular] => sulfate [cytosol] + methylmalonate [extracellular]
   Evidence: PMID 18213522 Closed in the default model.

369. Transport of L-Malate
   malate [extracellular] <=> malate [cytosol]

370. Folate Transport by OATP
   folate [extracellular] + HCO3- [cytosol] => folate [cytosol] + HCO3- [extracellular]
   Genes: SLCO1A2 or SLCO1B1 Closed in the default model.

371. MAR07685
   hydroxide [extracellular] + THF [cytosol] <=> hydroxide [cytosol] + THF [extracellular]
   Genes: SLC19A1
   Evidence: PMID 9602167

372. MAR07686
   hydroxide [cytosol] + thiamin-P [extracellular] <=> hydroxide [extracellular] + thiamin-P [cytosol]
   Genes: SLC19A1
   Evidence: PMID 9602167

373. MAR07687
   3 hydroxide [extracellular] + thiamin-PPP [cytosol] => 3 hydroxide [cytosol] + thiamin-PPP [extracellular]
   Genes: SLC19A1
   Evidence: PMID 9602167

374. Hydroxyprogesterone Transport, Antiport
   20alpha-hydroxy-4-pregnen-3-one [extracellular] + hydroxide [cytosol] <=> 20alpha-hydroxy-4-pregnen-3-one [cytosol] + hydroxide [extracellular]
   Genes: SLC19A1
   Evidence: PMID 17687501

375. MAR07977
   20alpha-hydroxy-4-pregnen-3-one [cytosol] <=> 20alpha-hydroxy-4-pregnen-3-one [extracellular]

376. Hydroxyprogesterone Transport, Active
   20alpha-hydroxy-4-pregnen-3-one [extracellular] + ATP [cytosol] + H2O [cytosol] + Na+ [extracellular] => 20alpha-hydroxy-4-pregnen-3-one [cytosol] + ADP [cytosol] + H+ [cytosol] + Na+ [cytosol] + Pi [cytosol]
   Evidence: PMID 14980004 Closed in the default model.

377. Transport of Trans-4-Coumarate, Extracellular
   4-coumarate [cytosol] + hydroxide [extracellular] <=> hydroxide [cytosol] + 4-coumarate [extracellular]
   Genes: SLC22A11
   Evidence: PMID 21538853, 17229912

378. Transport by Rfc into Extracellular Space
   hydroxide [cytosol] + 5,10-methylene-THF [extracellular] <=> 5,10-methylene-THF [cytosol] + hydroxide [extracellular]
   Genes: SLC19A1
   Evidence: PMID 12852262

379. MAR03950
   5,10-methylene-THF [cytosol] <=> 5,10-methylene-THF [mitochondria]

380. Transport by ABCa11 into Extracellular Space
   5,10-methylene-THF [cytosol] + ATP [cytosol] + H2O [cytosol] => ADP [cytosol] + H+ [cytosol] + Pi [cytosol] + 5,10-methylene-THF [extracellular]
   Genes: ABCB4 or ABCC2 or ABCC1 or ABCC5 or ABCG2 or ABCC11 or ABCC4
   Evidence: PMID 21568705 Closed in the default model.

381. Transport by Pcet into Extracellular Space
   H+ [extracellular] + 5,10-methylene-THF [extracellular] => 5,10-methylene-THF [cytosol] + H+ [cytosol]
   Genes: SLC46A1
   Evidence: PMID 24653705, 23609145

382. Transport by Folr into Extracellular Space, EC 3.6.3.44
   5,10-methylene-THF [extracellular] => 5,10-methylene-THF [cytosol]
   Genes: FOLR1 or FOLR3 or FOLR2
   Evidence: PMID 21568705 Closed in the default model.

383. Thiamine Monophosphate Transport in via Anion Antiport
   H2O [cytosol] + thiamin-P [extracellular] <=> H2O [extracellular] + thiamin-P [cytosol]
   Genes: SLC19A1
   Evidence: PMID 10542220, 14770311

384. Thiamine Monophosphate Transport, Mitochondrial
   H2O [mitochondria] + thiamin-P [cytosol] => H2O [cytosol] + thiamin-P [mitochondria]
   Evidence: PMID 12014993, 9755848 Closed in the default model.

385. Thiamine Monophosphate Transport (Passive - Red Blood Cell)
   thiamin-P [extracellular] <=> thiamin-P [cytosol]
   Evidence: PMID 21749716

386. Tetrahydrofolate Transport via Anion Antiport
   H2O [cytosol] + THF [extracellular] <=> H2O [extracellular] + THF [cytosol]
   Genes: SLC19A1
   Evidence: PMID 11375437, 14770311

387. MAR03952
   THF [cytosol] <=> THF [mitochondria]

388. MAR08134
   THF [cytosol] <=> THF [lysosome]

389. MAR06524
   chloride [extracellular] + Na+ [extracellular] => chloride [cytosol] + Na+ [cytosol]
   Genes: SLC12A3 Closed in the default model.

390. MAR06525
   chloride [extracellular] + HCO3- [cytosol] => chloride [cytosol] + HCO3- [extracellular]
   Genes: SLC4A1 or CELSR3 or SLC26A4 or SLC26A3 or SLC4A9 or SLC4A3 or SLC4A2 Closed in the default model.

391. MAR06526
   2 chloride [extracellular] + Na+ [extracellular] + NH4+ [extracellular] => 2 chloride [cytosol] + Na+ [cytosol] + NH4+ [cytosol]
   Genes: SLC12A2 or SLC12A1

392. MAR06527
   chloride [extracellular] + NH4+ [extracellular] => chloride [cytosol] + NH4+ [cytosol]
   Genes: SLC12A7 or SLC12A4 or SLC12A6 Closed in the default model.

393. MAR06529
   chloride [extracellular] + 2 formate [cytosol] => chloride [cytosol] + 2 formate [extracellular]
   Genes: SLC26A4 Closed in the default model.

394. MAR06038
   formate [extracellular] + L-lactate [cytosol] => formate [cytosol] + L-lactate [extracellular]
   Genes: SLC16A8 or SLC16A6 or SLC16A7 or SLC16A3 or SLC16A1 or SLC16A4 or SLC16A5
   Evidence: PMID 12739169 Closed in the default model.

395. MAR06040
   formate [cytosol] + retinoate [extracellular] => formate [extracellular] + retinoate [cytosol]
   Genes: SLC16A8 or SLC16A6 or SLC16A7 or SLC16A3 or SLC16A1 or SLC16A4 or SLC16A5
   Evidence: PMID 12739169 Closed in the default model.

396. MAR06041
   (R)-3-hydroxybutanoate [cytosol] + formate [extracellular] => (R)-3-hydroxybutanoate [extracellular] + formate [cytosol]
   Genes: SLC16A8 or SLC16A6 or SLC16A7 or SLC16A3 or SLC16A1 or SLC16A4 or SLC16A5
   Evidence: PMID 12739169 Closed in the default model.

397. MAR08670
   2 chloride [extracellular] + formate [cytosol] => 2 chloride [cytosol] + formate [extracellular]
   Genes: SLC26A6

398. MAR04944
   formate [cytosol] <=> formate [mitochondria]
   Genes: SLC19A1
   Evidence: PMID 11300510, 16171773, 18288723, 3768436, 911815

399. MAR08871
   formate [cytosol] <=> formate [nucleus]

400. MAR04942
   formate [cytosol] <=> formate [endoplasmic reticulum]
   Genes: SLC19A1
   Evidence: PMID 11300510, 16171773, 18288723, 3768436, 911815

401. MAR06049
   L-lactate [cytosol] + retinoate [extracellular] <=> L-lactate [extracellular] + retinoate [cytosol]
   Genes: SLC16A8 or SLC16A6 or SLC16A7 or SLC16A3 or SLC16A1 or SLC16A4 or SLC16A5
   Evidence: PMID 12739169

402. MAR06011
   2-hydroxybutyrate [cytosol] + L-lactate [extracellular] => 2-hydroxybutyrate [extracellular] + L-lactate [cytosol]
   Genes: SLC16A8 or SLC16A6 or SLC16A7 or SLC16A3 or SLC16A1 or SLC16A4 or SLC16A5
   Evidence: PMID 12739169 Closed in the default model.

403. MAR06042
   L-lactate [cytosol] + propanoate [extracellular] => L-lactate [extracellular] + propanoate [cytosol]
   Genes: SLC16A8 or SLC16A6 or SLC16A7 or SLC16A3 or SLC16A1 or SLC16A4 or SLC16A5
   Evidence: PMID 12739169 Closed in the default model.

404. MAR06050
   (R)-3-hydroxybutanoate [cytosol] + L-lactate [extracellular] => (R)-3-hydroxybutanoate [extracellular] + L-lactate [cytosol]
   Genes: SLC16A8 or SLC16A6 or SLC16A7 or SLC16A3 or SLC16A1 or SLC16A4 or SLC16A5
   Evidence: PMID 12739169 Closed in the default model.

405. MAR06048
   butyrate [extracellular] + L-lactate [cytosol] => butyrate [cytosol] + L-lactate [extracellular]
   Genes: SLC16A8 or SLC16A6 or SLC16A7 or SLC16A3 or SLC16A1 or SLC16A4 or SLC16A5
   Evidence: PMID 12739169 Closed in the default model.

406. MAR06051
   butyrate [cytosol] + retinoate [extracellular] => butyrate [extracellular] + retinoate [cytosol]
   Genes: SLC16A8 or SLC16A6 or SLC16A7 or SLC16A3 or SLC16A1 or SLC16A4 or SLC16A5
   Evidence: PMID 12739169 Closed in the default model.

407. MAR06052
   (R)-3-hydroxybutanoate [cytosol] + butyrate [extracellular] => (R)-3-hydroxybutanoate [extracellular] + butyrate [cytosol]
   Genes: SLC16A8 or SLC16A6 or SLC16A7 or SLC16A3 or SLC16A1 or SLC16A4 or SLC16A5
   Evidence: PMID 12739169 Closed in the default model.

408. Butyrate Mitochondrial Transport via Proton Symport, Reversible
   butyrate [cytosol] + H+ [cytosol] <=> H+ [mitochondria] + butyrate [mitochondria]
   Genes: SLC16A1

409. Butyrate Transport via Proton Symport, Reversible
   butyrate [extracellular] + H+ [extracellular] <=> butyrate [cytosol] + H+ [cytosol]
   Genes: SLC16A1
   Evidence: PMID 10510291, 11827462, 12739169, 7835905, 8476015, 9508842, 9649795, 9824713

410. Butyrate Transport by Smct1
   butyrate [extracellular] + Na+ [extracellular] => butyrate [cytosol] + Na+ [cytosol]
   Genes: SLC5A8 Closed in the default model.

411. MAR08721
   retinoate [cytosol] => retinoate [extracellular] Closed in the default model.

412. MAR06013
   2-hydroxybutyrate [cytosol] + retinoate [extracellular] => 2-hydroxybutyrate [extracellular] + retinoate [cytosol]
   Genes: SLC16A8 or SLC16A6 or SLC16A7 or SLC16A3 or SLC16A1 or SLC16A4 or SLC16A5
   Evidence: PMID 12739169 Closed in the default model.

413. MAR08722
   retinoate [cytosol] => retinoate [endoplasmic reticulum]

414. MAR06020
   pyruvate [cytosol] + retinoate [extracellular] => pyruvate [extracellular] + retinoate [cytosol]
   Genes: SLC16A8 or SLC16A6 or SLC16A7 or SLC16A3 or SLC16A1 or SLC16A4 or SLC16A5
   Evidence: PMID 12739169 Closed in the default model.

415. MAR04928
   H+ [extracellular] + pyruvate [extracellular] => H+ [cytosol] + pyruvate [cytosol]
   Genes: SLC16A8 or SLC16A6 or SLC16A7 or SLC16A3 or SLC16A1 or SLC16A4 or SLC16A5
   Evidence: PMID 12739169, 18305372 Closed in the default model.

416. MAR04926
   H+ [cytosol] + pyruvate [cytosol] => H+ [mitochondria] + pyruvate [mitochondria]
   Genes: MPC1 or MPC2 or MPC1L
   Evidence: PMID 12739169, 18305372

417. MAR04930
   H+ [cytosol] + pyruvate [cytosol] <=> H+ [peroxisome] + pyruvate [peroxisome]
   Genes: SLC16A8 or SLC16A6 or SLC16A7 or SLC16A3 or SLC16A1 or SLC16A4 or SLC16A5
   Evidence: PMID 12739169, 18305372

418. MAR06017
   propanoate [cytosol] + pyruvate [extracellular] => propanoate [extracellular] + pyruvate [cytosol]
   Genes: SLC16A8 or SLC16A6 or SLC16A7 or SLC16A3 or SLC16A1 or SLC16A4 or SLC16A5
   Evidence: PMID 12739169 Closed in the default model.

419. MAR06010
   2-hydroxybutyrate [cytosol] + propanoate [extracellular] => 2-hydroxybutyrate [extracellular] + propanoate [cytosol]
   Genes: SLC16A8 or SLC16A6 or SLC16A7 or SLC16A3 or SLC16A1 or SLC16A4 or SLC16A5
   Evidence: PMID 12739169 Closed in the default model.

420. MAR06044
   propanoate [cytosol] + retinoate [extracellular] => propanoate [extracellular] + retinoate [cytosol]
   Genes: SLC16A8 or SLC16A6 or SLC16A7 or SLC16A3 or SLC16A1 or SLC16A4 or SLC16A5
   Evidence: PMID 12739169 Closed in the default model.

421. MAR06045
   (R)-3-hydroxybutanoate [cytosol] + propanoate [extracellular] => (R)-3-hydroxybutanoate [extracellular] + propanoate [cytosol]
   Genes: SLC16A8 or SLC16A6 or SLC16A7 or SLC16A3 or SLC16A1 or SLC16A4 or SLC16A5
   Evidence: PMID 12739169 Closed in the default model.

422. Propionate Transport, Diffusion
   propanoate [cytosol] => propanoate [mitochondria]
   Evidence: PMID 8135845 Closed in the default model.

423. Propionate Transport, Diffusion
   propanoate [extracellular] => propanoate [cytosol]
   Evidence: PMID 8135845 Closed in the default model.

424. Propionate Transport by Smct1
   Na+ [extracellular] + propanoate [extracellular] => Na+ [cytosol] + propanoate [cytosol]
   Genes: SLC5A8 Closed in the default model.

425. Pyruvate Transport by Smct1
   Na+ [extracellular] + pyruvate [extracellular] => Na+ [cytosol] + pyruvate [cytosol]
   Genes: SLC5A8 Closed in the default model.

426. MAR06035
   acetate [cytosol] + retinoate [extracellular] => acetate [extracellular] + retinoate [cytosol]
   Genes: SLC16A8 or SLC16A6 or SLC16A7 or SLC16A3 or SLC16A1 or SLC16A4 or SLC16A5
   Evidence: PMID 12739169 Closed in the default model.

427. MAR06053
   (R)-3-hydroxybutanoate [cytosol] + retinoate [extracellular] => (R)-3-hydroxybutanoate [extracellular] + retinoate [cytosol]
   Genes: SLC16A8 or SLC16A6 or SLC16A7 or SLC16A3 or SLC16A1 or SLC16A4 or SLC16A5
   Evidence: PMID 12739169 Closed in the default model.

428. MAR08515
   L-lactate [extracellular] + Na+ [extracellular] => L-lactate [cytosol] + Na+ [cytosol]
   Genes: SLC5A8 Closed in the default model.

429. MAR09622
   L-lactate [cytosol] + urate [extracellular] => L-lactate [extracellular] + urate [cytosol]
   Genes: SLC22A12 Closed in the default model.

430. Transport of 15-Keto-Prostaglandin F2A, Lactate Antiport, EC 3.1.1.4
   L-lactate [extracellular] + 15-Keto-Prostaglandin F2A [cytosol] <=> L-lactate [cytosol] + 15-Keto-Prostaglandin F2A [extracellular]
   Evidence: PMID 11997326

431. MAR05411
   H+ [cytosol] + L-lactate [cytosol] <=> H+ [mitochondria] + L-lactate [mitochondria]
   Genes: SLC16A1
   Evidence: PMID 12811560, 18305372

432. MAR03007
   H+ [cytosol] + L-lactate [cytosol] <=> H+ [peroxisome] + L-lactate [peroxisome]
   Genes: SLC16A1
   Evidence: PMID 12739169, 18305372

433. Lactate Transport
   L-lactate [peroxisome] => L-lactate [cytosol]
   Evidence: PMID 17173541 Closed in the default model.

434. Transport of L-Lactate via Diffusion, Mitochondrial, EC 2.3.1.21
   L-lactate [cytosol] => L-lactate [mitochondria]
   Genes: AQP9
   Evidence: PMID 12096044, 16126913, 9733774 Closed in the default model.

435. Transport of Prostaglandin A2, Lactate Antiport
   L-lactate [extracellular] + prostaglandin A2 [cytosol] <=> L-lactate [cytosol] + prostaglandin A2 [extracellular]
   Evidence: PMID 11997326

436. Transport of Prostaglandin J2, Lactate Antiport
   L-lactate [extracellular] + prostaglandin J2 [cytosol] <=> L-lactate [cytosol] + prostaglandin J2 [extracellular]
   Evidence: PMID 11997326

437. Transport of Prostaglandin E3, Lactate Antiport
   L-lactate [extracellular] + prostaglandin E3 [cytosol] <=> L-lactate [cytosol] + prostaglandin E3 [extracellular]
   Evidence: PMID 11997326

438. Transport of 6-Oxo-Prostaglandin F1Alpha, Lactate Antiport
   6-oxo-prostaglandin F1alpha [cytosol] + L-lactate [extracellular] <=> L-lactate [cytosol] + 6-oxo-prostaglandin F1alpha [extracellular]
   Evidence: PMID 11997326

439. Transport of 15-Deoxy-Pgd2, Antiport with Lactate
   15-deoxy-PGD2 [cytosol] + L-lactate [extracellular] <=> L-lactate [cytosol] + 15-deoxy-PGD2 [extracellular]
   Evidence: PMID 11997326

440. MAR06193
   glutathionyl-leukotriene C4 [cytosol] + HCO3- [cytosol] + prostaglandin E3 [extracellular] => glutathionyl-leukotriene C4 [extracellular] + HCO3- [extracellular] + prostaglandin E3 [cytosol]
   Genes: SLCO1B1
   Evidence: PMID 14579113, 11076396 Closed in the default model.

441. MAR06269
   prostaglandin E3 [cytosol] => prostaglandin E3 [extracellular]
   Evidence: PMID 12883891, 12856180, 11023036, 1554704, 18021224, 4553030, 793184, 8725559, 8781017, 12739169 Closed in the default model.

442. MAR06194
   HCO3- [cytosol] + prostaglandin E3 [extracellular] + S-glutathionyl-2-4-dinitrobenzene [cytosol] => HCO3- [extracellular] + prostaglandin E3 [cytosol] + S-glutathionyl-2-4-dinitrobenzene [extracellular]
   Genes: SLCO1B1
   Evidence: PMID 14579113, 11076396 Closed in the default model.

443. Transport of Prostaglandin E3, Intracellular
   prostaglandin E3 [nucleus] <=> prostaglandin E3 [cytosol]

444. MAR06195
   HCO3- [cytosol] + prostaglandin E3 [extracellular] + S-glutathionyl-ethacrynic acid [cytosol] => HCO3- [extracellular] + prostaglandin E3 [cytosol] + S-glutathionyl-ethacrynic acid [extracellular]
   Genes: SLCO1B1
   Evidence: PMID 14579113, 11076396 Closed in the default model.

445. MAR06234
   GSH [cytosol] + HCO3- [cytosol] + prostaglandin E3 [extracellular] => GSH [extracellular] + HCO3- [extracellular] + prostaglandin E3 [cytosol]
   Genes: SLCO2A1
   Evidence: PMID 11076394, 11076396, 14579113 Closed in the default model.

446. MAR06166
   glutathionyl-leukotriene C4 [cytosol] + HCO3- [cytosol] + prostaglandin A2 [extracellular] => glutathionyl-leukotriene C4 [extracellular] + HCO3- [extracellular] + prostaglandin A2 [cytosol]
   Genes: SLCO1B1
   Evidence: PMID 14579113, 11076396 Closed in the default model.

447. MAR06260
   prostaglandin A2 [cytosol] => prostaglandin A2 [extracellular]
   Evidence: PMID 12883891, 12856180, 11023036, 1554704, 18021224, 4553030, 793184, 8725559, 8781017, 12739169 Closed in the default model.

448. MAR06167
   HCO3- [cytosol] + prostaglandin A2 [extracellular] + S-glutathionyl-2-4-dinitrobenzene [cytosol] => HCO3- [extracellular] + prostaglandin A2 [cytosol] + S-glutathionyl-2-4-dinitrobenzene [extracellular]
   Genes: SLCO1B1
   Evidence: PMID 14579113, 11076396 Closed in the default model.

449. MAR06168
   HCO3- [cytosol] + prostaglandin A2 [extracellular] + S-glutathionyl-ethacrynic acid [cytosol] => HCO3- [extracellular] + prostaglandin A2 [cytosol] + S-glutathionyl-ethacrynic acid [extracellular]
   Genes: SLCO1B1
   Evidence: PMID 14579113, 11076396 Closed in the default model.

450. MAR06225
   GSH [cytosol] + HCO3- [cytosol] + prostaglandin A2 [extracellular] => GSH [extracellular] + HCO3- [extracellular] + prostaglandin A2 [cytosol]
   Genes: SLCO2A1
   Evidence: PMID 11076394, 11076396, 14579113 Closed in the default model.

451. MAR05446
   ATP [cytosol] + H2O [cytosol] + urate [cytosol] => ADP [cytosol] + H+ [cytosol] + Pi [cytosol] + urate [extracellular]
   Genes: ABCC4
   Evidence: PMID 16586096 Closed in the default model.

452. MAR09198
   urate [extracellular] => urate [cytosol]
   Genes: SLC2A9 Closed in the default model.

453. MAR06532
   2 chloride [extracellular] + HCO3- [cytosol] => 2 chloride [cytosol] + HCO3- [extracellular]
   Genes: SLC4A8 or SLC4A10 or SLC26A6 Closed in the default model.

454. MAR06534
   chloride [extracellular] + 2 HCO3- [cytosol] => chloride [cytosol] + 2 HCO3- [extracellular]
   Genes: SLC26A8 or SLC26A7 or SLC26A2 or SLC26A9 Closed in the default model.

455. MAR08671
   chloride [extracellular] + 2 iodide [cytosol] => chloride [cytosol] + 2 iodide [extracellular]
   Genes: SLC26A4 Closed in the default model.

456. MAR06989
   iodide [extracellular] + Na+ [extracellular] => iodide [cytosol] + Na+ [cytosol]
   Genes: SLC5A5

457. MAR07739
   iodide [cytosol] => iodide [extracellular]
   Genes: SLC5A8 Closed in the default model.

458. MAR08924
   iodide [extracellular] + 2 Na+ [extracellular] => iodide [cytosol] + 2 Na+ [cytosol]
   Genes: SLC5A5 Closed in the default model.

459. MAR06990
   iodide [cytosol] => iodide [endoplasmic reticulum] Closed in the default model.

460. MAR09591
   alanine [extracellular] + chloride [extracellular] + 2 Na+ [extracellular] => alanine [cytosol] + chloride [cytosol] + 2 Na+ [cytosol]
   Genes: SLC6A9 or SLC6A14 Closed in the default model.

461. MAR05458
   alanine [cytosol] + glycine [extracellular] => alanine [extracellular] + glycine [cytosol]
   Genes: SLC7A5 or SLC7A10 or SLC3A2
   Evidence: PMID 14770309, 14770310 Closed in the default model.

462. MAR05077
   alanine [extracellular] => alanine [cytosol]
   Genes: (SLC7A8 and SLC3A2) or SLC7A2 or SLC7A5 or SLC36A1 or SLC7A10 or SLC7A1 or SLC43A1 or SLC7A7 or SLC7A3 or SLC43A2
   Evidence: PMID 12930836, 16288981, 911815, 10049700, 10574970, 11389679, 11557028, 11564694, 12824232, 14574404 Closed in the default model.

463. MAR05473
   alanine [cytosol] + glutamine [extracellular] => alanine [extracellular] + glutamine [cytosol]
   Genes: SLC7A5 or SLC7A10 or SLC3A2
   Evidence: PMID 14770309, 14770310 Closed in the default model.

464. MAR05305
   alanine [extracellular] + Na+ [extracellular] => alanine [cytosol] + Na+ [cytosol]
   Genes: SLC7A2 or SLC6A15 or SLC1A5 or SLC38A1 or SLC1A4 or SLC38A2 or SLC38A4 or SLC7A1 or SLC7A3 or SLC6A19 or SLC6A14
   Evidence: PMID 12845534, 10823827, 11452978, 15632147 Closed in the default model.

465. MAR05474
   alanine [cytosol] + serine [extracellular] <=> alanine [extracellular] + serine [cytosol]
   Genes: SLC7A5
   Evidence: PMID 14770309, 14770310

466. MAR05307
   alanine [extracellular] + H+ [cytosol] + 2 Na+ [extracellular] => alanine [cytosol] + H+ [extracellular] + 2 Na+ [cytosol]
   Genes: SLC38A5 or SLC38A3 Closed in the default model.

467. MAR05475
   alanine [cytosol] + methionine [extracellular] <=> alanine [extracellular] + methionine [cytosol]
   Genes: SLC7A5
   Evidence: PMID 14770309, 14770310

468. MAR05476
   alanine [cytosol] + tryptophan [extracellular] <=> alanine [extracellular] + tryptophan [cytosol]
   Genes: SLC7A5
   Evidence: PMID 14770309, 14770310

469. MAR05477
   alanine [cytosol] + phenylalanine [extracellular] <=> alanine [extracellular] + phenylalanine [cytosol]
   Genes: SLC7A5
   Evidence: PMID 14770309, 14770310

470. MAR05478
   alanine [cytosol] + tyrosine [extracellular] <=> alanine [extracellular] + tyrosine [cytosol]
   Genes: SLC7A5
   Evidence: PMID 14770309, 14770310

471. MAR05479
   alanine [cytosol] + cysteine [extracellular] <=> alanine [extracellular] + cysteine [cytosol]
   Genes: SLC7A5
   Evidence: PMID 14770309, 14770310

472. MAR05480
   alanine [cytosol] + leucine [extracellular] <=> alanine [extracellular] + leucine [cytosol]
   Genes: SLC7A5
   Evidence: PMID 14770309, 14770310

473. MAR05481
   alanine [cytosol] + proline [extracellular] <=> alanine [extracellular] + proline [cytosol]
   Genes: SLC7A5
   Evidence: PMID 14770309, 14770310

474. MAR05482
   alanine [cytosol] + asparagine [extracellular] <=> alanine [extracellular] + asparagine [cytosol]
   Genes: SLC7A5
   Evidence: PMID 14770309, 14770310

475. MAR05483
   alanine [cytosol] + valine [extracellular] <=> alanine [extracellular] + valine [cytosol]
   Genes: SLC7A5
   Evidence: PMID 14770309, 14770310

476. MAR05484
   alanine [cytosol] + threonine [extracellular] <=> alanine [extracellular] + threonine [cytosol]
   Genes: SLC7A5
   Evidence: PMID 14770309, 14770310

477. MAR05485
   alanine [cytosol] + homoserine [extracellular] <=> alanine [extracellular] + homoserine [cytosol]
   Genes: SLC7A5
   Evidence: PMID 14770309, 14770310

478. MAR05486
   alanine [cytosol] + isoleucine [extracellular] <=> alanine [extracellular] + isoleucine [cytosol]
   Genes: SLC7A5
   Evidence: PMID 14770309, 14770310

479. MAR05602
   alanine [extracellular] + glycine [cytosol] + Na+ [extracellular] => alanine [cytosol] + glycine [extracellular] + Na+ [cytosol]
   Genes: SLC7A6 or SLC7A5
   Evidence: PMID 14770309, 14770310

480. MAR05587
   alanine [cytosol] + glycine [extracellular] + Na+ [extracellular] => alanine [extracellular] + glycine [cytosol] + Na+ [cytosol]
   Genes: SLC7A6 or SLC7A5
   Evidence: PMID 14770309, 14770310

481. MAR05603
   alanine [extracellular] + glutamine [cytosol] + Na+ [extracellular] => alanine [cytosol] + glutamine [extracellular] + Na+ [cytosol]
   Genes: SLC7A6 or SLC1A5
   Evidence: PMID 14770309, 14770310

482. MAR05618
   alanine [cytosol] + glutamine [extracellular] + Na+ [extracellular] => alanine [extracellular] + glutamine [cytosol] + Na+ [cytosol]
   Genes: SLC7A6 or SLC1A5
   Evidence: PMID 14770309, 14770310

483. MAR05604
   alanine [extracellular] + Na+ [extracellular] + serine [cytosol] => alanine [cytosol] + Na+ [cytosol] + serine [extracellular]
   Genes: SLC7A6 or SLC1A5 or SLC1A4
   Evidence: PMID 14770309, 14770310

484. MAR05633
   alanine [cytosol] + Na+ [extracellular] + serine [extracellular] => alanine [extracellular] + Na+ [cytosol] + serine [cytosol]
   Genes: SLC7A6 or SLC1A5 or SLC1A4
   Evidence: PMID 14770309, 14770310

485. MAR05605
   alanine [extracellular] + methionine [cytosol] + Na+ [extracellular] => alanine [cytosol] + methionine [extracellular] + Na+ [cytosol]
   Genes: SLC7A6 or SLC7A5
   Evidence: PMID 14770309, 14770310

486. MAR05648
   alanine [cytosol] + methionine [extracellular] + Na+ [extracellular] => alanine [extracellular] + methionine [cytosol] + Na+ [cytosol]
   Genes: SLC7A6 or SLC7A5
   Evidence: PMID 14770309, 14770310

487. MAR05606
   alanine [extracellular] + Na+ [extracellular] + tryptophan [cytosol] => alanine [cytosol] + Na+ [cytosol] + tryptophan [extracellular]
   Genes: SLC7A6 or SLC7A5
   Evidence: PMID 14770309, 14770310

488. MAR05663
   alanine [cytosol] + Na+ [extracellular] + tryptophan [extracellular] => alanine [extracellular] + Na+ [cytosol] + tryptophan [cytosol]
   Genes: SLC7A6 or SLC7A5
   Evidence: PMID 14770309, 14770310

489. MAR05607
   alanine [extracellular] + Na+ [extracellular] + phenylalanine [cytosol] => alanine [cytosol] + Na+ [cytosol] + phenylalanine [extracellular]
   Genes: SLC7A6 or SLC7A5
   Evidence: PMID 14770309, 14770310

490. MAR05678
   alanine [cytosol] + Na+ [extracellular] + phenylalanine [extracellular] => alanine [extracellular] + Na+ [cytosol] + phenylalanine [cytosol]
   Genes: SLC7A6
   Evidence: PMID 14770309, 14770310

491. MAR05608
   alanine [extracellular] + Na+ [extracellular] + tyrosine [cytosol] => alanine [cytosol] + Na+ [cytosol] + tyrosine [extracellular]
   Genes: SLC7A6 or SLC7A5
   Evidence: PMID 14770309, 14770310

492. MAR05693
   alanine [cytosol] + Na+ [extracellular] + tyrosine [extracellular] => alanine [extracellular] + Na+ [cytosol] + tyrosine [cytosol]
   Genes: SLC7A6
   Evidence: PMID 14770309, 14770310

493. MAR05609
   alanine [extracellular] + cysteine [cytosol] + Na+ [extracellular] => alanine [cytosol] + cysteine [extracellular] + Na+ [cytosol]
   Genes: SLC7A6 or SLC1A5 or SLC1A4
   Evidence: PMID 14770309, 14770310

494. MAR05708
   alanine [cytosol] + cysteine [extracellular] + Na+ [extracellular] => alanine [extracellular] + cysteine [cytosol] + Na+ [cytosol]
   Genes: SLC7A6 or SLC1A5 or SLC1A4
   Evidence: PMID 14770309, 14770310

495. MAR05610
   alanine [extracellular] + leucine [cytosol] + Na+ [extracellular] => alanine [cytosol] + leucine [extracellular] + Na+ [cytosol]
   Genes: SLC7A6 or SLC7A5
   Evidence: PMID 14770309, 14770310